A KEGG organism pathway
Organism: Neisseria meningitidis M04-240196 (serogroup B) (Prokaryotes > Bacteria > Betaproteobacteria > Neisseria)
The steps and any description are KEGG's general ones. This genome's genes are matched to them by orthology.

Reaction sequence 1
Step 1: 5-Phospho-alpha-D-ribose 1-diphosphate + L-Glutamine => 5-Phosphoribosylamine. 5-Phosphoribosylamine + Diphosphate + L-Glutamate <=> L-Glutamine + 5-Phospho-alpha-D-ribose 1-diphosphate + H2O (R01072, EC 2.4.2.14). Catalysed by amidophosphoribosyltransferase: purF (NMBM04240196_1476).
Step 2: 5-Phosphoribosylamine => 5'-Phosphoribosylglycinamide. ATP + 5-Phosphoribosylamine + Glycine <=> ADP + Orthophosphate + 5'-Phosphoribosylglycinamide (R04144, EC 6.3.4.13). Catalysed by phosphoribosylamine---glycine ligase: purD (NMBM04240196_2086).
Step 3: 5'-Phosphoribosylglycinamide => 5'-Phosphoribosyl-N-formylglycinamide. 10-Formyltetrahydrofolate + 5'-Phosphoribosylglycinamide <=> Tetrahydrofolate + 5'-Phosphoribosyl-N-formylglycinamide (R04325, EC 2.1.2.2). Catalysed by phosphoribosylglycinamide formyltransferase 1: purN (NMBM04240196_0663).
Step 4: 5'-Phosphoribosyl-N-formylglycinamide => 2-(Formamido)-N1-(5'-phosphoribosyl)acetamidine. ATP + 5'-Phosphoribosyl-N-formylglycinamide + L-Glutamine + H2O <=> ADP + Orthophosphate + 2-(Formamido)-N1-(5'-phosphoribosyl)acetamidine + L-Glutamate (R04463, EC 6.3.5.3). Catalysed by phosphoribosylformylglycinamidine synthase: purL (NMBM04240196_1932).
Step 5: 2-(Formamido)-N1-(5'-phosphoribosyl)acetamidine => Aminoimidazole ribotide. ATP + 2-(Formamido)-N1-(5'-phosphoribosyl)acetamidine <=> ADP + Orthophosphate + Aminoimidazole ribotide (R04208, EC 6.3.3.1). Catalysed by phosphoribosylformylglycinamidine cyclo-ligase: purM (NMBM04240196_0951).
Step 6: Aminoimidazole ribotide => 5-Carboxyamino-1-(5-phospho-D-ribosyl)imidazole. ATP + Aminoimidazole ribotide + HCO3- <=> ADP + Orthophosphate + 5-Carboxyamino-1-(5-phospho-D-ribosyl)imidazole (R07404, EC 6.3.4.18). Catalysed by 5-(carboxyamino)imidazole ribonucleotide synthase: purK (NMBM04240196_1141).
Step 7: 5-Carboxyamino-1-(5-phospho-D-ribosyl)imidazole <=> 1-(5-Phospho-D-ribosyl)-5-amino-4-imidazolecarboxylate (R07405, EC 5.4.99.18). Catalysed by 5-(carboxyamino)imidazole ribonucleotide mutase: purE (NMBM04240196_0778).
Step 8: 1-(5-Phospho-D-ribosyl)-5-amino-4-imidazolecarboxylate <=> 1-(5'-Phosphoribosyl)-5-amino-4-(N-succinocarboxamide)-imidazole. ATP + 1-(5-Phospho-D-ribosyl)-5-amino-4-imidazolecarboxylate + L-Aspartate <=> ADP + Orthophosphate + 1-(5'-Phosphoribosyl)-5-amino-4-(N-succinocarboxamide)-imidazole (R04591, EC 6.3.2.6). Catalysed by phosphoribosylaminoimidazole-succinocarboxamide synthase: purC (NMBM04240196_1407).
Step 9: 1-(5'-Phosphoribosyl)-5-amino-4-(N-succinocarboxamide)-imidazole <=> 1-(5'-Phosphoribosyl)-5-amino-4-imidazolecarboxamide. 1-(5'-Phosphoribosyl)-5-amino-4-(N-succinocarboxamide)-imidazole <=> Fumarate + 1-(5'-Phosphoribosyl)-5-amino-4-imidazolecarboxamide (R04559, EC 4.3.2.2). Catalysed by adenylosuccinate lyase: purB (NMBM04240196_0291).
Step 10: 1-(5'-Phosphoribosyl)-5-amino-4-imidazolecarboxamide => 1-(5'-Phosphoribosyl)-5-formamido-4-imidazolecarboxamide. 10-Formyltetrahydrofolate + 1-(5'-Phosphoribosyl)-5-amino-4-imidazolecarboxamide <=> Tetrahydrofolate + 1-(5'-Phosphoribosyl)-5-formamido-4-imidazolecarboxamide (R04560, EC 2.1.2.3). Catalysed by phosphoribosylaminoimidazolecarboxamide formyltransferase / IMP cyclohydrolase: purH (NMBM04240196_1181).
Step 11: 1-(5'-Phosphoribosyl)-5-formamido-4-imidazolecarboxamide <=> IMP. IMP + H2O <=> 1-(5'-Phosphoribosyl)-5-formamido-4-imidazolecarboxamide (R01127, EC 3.5.4.10). Catalysed by phosphoribosylaminoimidazolecarboxamide formyltransferase / IMP cyclohydrolase: purH.

Reaction sequence 2
Step 1: IMP => Xanthosine 5'-phosphate. IMP + NAD+ + H2O <=> Xanthosine 5'-phosphate + NADH + H+ (R01130, EC 1.1.1.205). Catalysed by IMP dehydrogenase: guaB (NMBM04240196_0999).
Step 2: Xanthosine 5'-phosphate => GMP. ATP + Xanthosine 5'-phosphate + Ammonia <=> AMP + Diphosphate + GMP (R01230, EC 6.3.5.2). Catalysed by GMP synthase (glutamine-hydrolysing): guaA (NMBM04240196_1856). Alternatively: ATP + Xanthosine 5'-phosphate + L-Glutamine + H2O <=> AMP + Diphosphate + GMP + L-Glutamate (R01231, EC 6.3.5.2). Catalysed by GMP synthase (glutamine-hydrolysing): guaA.
Step 3: GMP <=> GDP. ATP + GMP <=> ADP + GDP (R00332, EC 2.7.4.8). Catalysed by guanylate kinase: gmk (NMBM04240196_0570).
Step 4: GDP <=> GTP. ATP + GDP <=> ADP + GTP (R00330, EC 2.7.4.6). Catalysed by nucleoside-diphosphate kinase: ndk (NMBM04240196_0895).

Reaction sequence 3
Step 1: IMP => N6-(1,2-Dicarboxyethyl)-AMP. GTP + IMP + L-Aspartate <=> GDP + Orthophosphate + N6-(1,2-Dicarboxyethyl)-AMP (R01135, EC 6.3.4.4). Catalysed by adenylosuccinate synthase: purA (NMBM04240196_1351).
Step 2: N6-(1,2-Dicarboxyethyl)-AMP => AMP. N6-(1,2-Dicarboxyethyl)-AMP <=> Fumarate + AMP (R01083, EC 4.3.2.2). Catalysed by adenylosuccinate lyase: purB.
Step 3: AMP <=> ADP. ATP + AMP <=> 2 ADP (R00127, EC 2.7.4.3). Catalysed by adenylate kinase: adk (NMBM04240196_1343).
Step 4: ADP <=> ATP. ATP + NDP <=> ADP + Nucleoside triphosphate (R00331, EC 2.7.4.6). Catalysed by nucleoside-diphosphate kinase: ndk.

Reaction sequence 4
Step 1: ADP => dADP. dADP + Thioredoxin disulfide + H2O <=> Thioredoxin + ADP (R02017, EC 1.17.4.1). Catalysed by ribonucleoside-diphosphate reductase alpha chain: nrdA (NMBM04240196_0910); ribonucleoside-diphosphate reductase beta chain: nrdB (NMBM04240196_0913).
Step 2: dADP <=> dATP. ATP + dADP <=> ADP + dATP (R01137, EC 2.7.4.6). Catalysed by nucleoside-diphosphate kinase: ndk.
Step 3: New starting compound: GDP => dGDP. dGDP + Thioredoxin disulfide + H2O <=> GDP + Thioredoxin (R02019, EC 1.17.4.1). Catalysed by ribonucleoside-diphosphate reductase alpha chain: nrdA; ribonucleoside-diphosphate reductase beta chain: nrdB.
Step 4: dGDP <=> dGTP. ATP + dGDP <=> ADP + dGTP (R01857, EC 2.7.4.6). Catalysed by nucleoside-diphosphate kinase: ndk.
Step 5: New starting compound: CDP => dCDP. dCDP + Thioredoxin disulfide + H2O <=> Thioredoxin + CDP (R02024, EC 1.17.4.1). Catalysed by ribonucleoside-diphosphate reductase alpha chain: nrdA; ribonucleoside-diphosphate reductase beta chain: nrdB.
Step 6: dCDP => dCTP. ATP + dCDP <=> ADP + dCTP (R02326, EC 2.7.4.6). Catalysed by nucleoside-diphosphate kinase: ndk.
Step 7: New starting compound: UDP => dUDP. dUDP + Thioredoxin disulfide + H2O <=> Thioredoxin + UDP (R02018, EC 1.17.4.1). Catalysed by ribonucleoside-diphosphate reductase alpha chain: nrdA; ribonucleoside-diphosphate reductase beta chain: nrdB.
Step 8: dUDP => dUTP. ATP + dUDP <=> ADP + dUTP (R02331, EC 2.7.4.6). Catalysed by nucleoside-diphosphate kinase: ndk.

Reaction sequence 5 (genes listed for only part of it)
Step 1: AMP => IMP. Reaction R00181. No gene is listed for this step.
Step 2: IMP => Inosine. IMP + H2O <=> Inosine + Orthophosphate (R01126, EC 3.1.3.5). Catalysed by 5'/3'-nucleotidase: surE (NMBM04240196_0728).
Step 3: From the substrate of step 1: AMP => Adenosine. AMP + H2O <=> Adenosine + Orthophosphate (R00183, EC 3.1.3.5). Catalysed by 5'/3'-nucleotidase: surE.
Step 4: Adenosine => Inosine. Adenosine + H2O <=> Inosine + Ammonia (R01560, EC 3.5.4.4). Catalysed by purine-nucleoside/S-methyl-5'-thioadenosine phosphorylase / adenosine deaminase: NMBM04240196_1461.
Step 5: Inosine <=> Hypoxanthine. Inosine + Orthophosphate <=> Hypoxanthine + alpha-D-Ribose 1-phosphate (R01863, EC 2.4.2.1). Catalysed by purine-nucleoside/S-methyl-5'-thioadenosine phosphorylase / adenosine deaminase: NMBM04240196_1461.
Step 6: Hypoxanthine => Xanthine. Reaction R01768 or R01769. No gene is listed for this step.
Step 7: Xanthine => Urate. Reaction R02103 or R02107. No gene is listed for this step.

Reaction sequence 6 (genes listed for only part of it)
Step 1: GMP => Guanosine. GMP + H2O <=> Guanosine + Orthophosphate (R01227, EC 3.1.3.5). Catalysed by 5'/3'-nucleotidase: surE.
Step 2: Guanosine <=> Guanine. Guanosine + Orthophosphate <=> Guanine + alpha-D-Ribose 1-phosphate (R02147, EC 2.4.2.1). Catalysed by purine-nucleoside/S-methyl-5'-thioadenosine phosphorylase / adenosine deaminase: NMBM04240196_1461.
Step 3: Guanine => Xanthine. Reaction R01676. No gene is listed for this step.
Step 4: Xanthine => Urate. Reaction R02103 or R02107. No gene is listed for this step.

Further reactions
* D-Ribose 5-phosphate => 5-Phospho-alpha-D-ribose 1-diphosphate. ATP + D-Ribose 5-phosphate <=> AMP + 5-Phospho-alpha-D-ribose 1-diphosphate (R01049, EC 2.7.6.1). Catalysed by ribose-phosphate pyrophosphokinase: prs (NMBM04240196_1286).
* 1-(5'-Phosphoribosyl)-5-amino-4-imidazolecarboxamide <=> 5-Amino-4-imidazolecarboxyamide. 1-(5'-Phosphoribosyl)-5-amino-4-imidazolecarboxamide + Diphosphate <=> 5-Amino-4-imidazolecarboxyamide + 5-Phospho-alpha-D-ribose 1-diphosphate (R04378, EC 2.4.2.7). Catalysed by adenine phosphoribosyltransferase: apt (NMBM04240196_0569).
* Hypoxanthine => IMP. IMP + Diphosphate <=> Hypoxanthine + 5-Phospho-alpha-D-ribose 1-diphosphate (R01132, EC 2.4.2.8). Catalysed by hypoxanthine phosphoribosyltransferase: hpt (NMBM04240196_1989).
* dAMP <=> dADP. ATP + dAMP <=> ADP + dADP (R01547, EC 2.7.4.3). Catalysed by adenylate kinase: adk.
* dAMP <=> Deoxyadenosine. dAMP + H2O <=> Deoxyadenosine + Orthophosphate (R02088, EC 3.1.3.5). Catalysed by 5'/3'-nucleotidase: surE.
* AMP <=> Adenine. AMP + Diphosphate <=> Adenine + 5-Phospho-alpha-D-ribose 1-diphosphate (R00190, EC 2.4.2.7). Catalysed by adenine phosphoribosyltransferase: apt.
* Adenosine <=> Adenine. Adenosine + Orthophosphate <=> Adenine + alpha-D-Ribose 1-phosphate (R01561, EC 2.4.2.1). Catalysed by purine-nucleoside/S-methyl-5'-thioadenosine phosphorylase / adenosine deaminase: NMBM04240196_1461.
* Xanthine => Xanthosine 5'-phosphate. Xanthosine 5'-phosphate + Diphosphate <=> Xanthine + 5-Phospho-alpha-D-ribose 1-diphosphate (R02142, EC 2.4.2.8). Catalysed by hypoxanthine phosphoribosyltransferase: hpt.
* Xanthosine 5'-phosphate => Xanthosine. Xanthosine 5'-phosphate + H2O <=> Xanthosine + Orthophosphate (R02719, EC 3.1.3.5). Catalysed by 5'/3'-nucleotidase: surE.
* P1,P4-Bis(5'-adenosyl)tetraphosphate => ADP. P1,P4-Bis(5'-adenosyl)tetraphosphate + H2O <=> 2 ADP (R00125, EC 3.6.1.41). Catalysed by bis(5'-nucleosyl)-tetraphosphatase (symmetrical): apaH (NMBM04240196_1505).
* ATP => 3',5'-Cyclic AMP. ATP <=> 3',5'-Cyclic AMP + Diphosphate (R00089, EC 4.6.1.1). Catalysed by adenylate cyclase: NMBM04240196_0317.
* Guanine => GMP. GMP + Diphosphate <=> Guanine + 5-Phospho-alpha-D-ribose 1-diphosphate (R01229, EC 2.4.2.8). Catalysed by hypoxanthine phosphoribosyltransferase: hpt.
* dGTP => dGMP. dGTP + H2O <=> dGMP + Diphosphate (R01855, EC 3.6.1.-). Catalysed by XTP/dITP diphosphohydrolase: rdgB (NMBM04240196_1528).
* dGMP <=> Deoxyguanosine. dGMP + H2O <=> Deoxyguanosine + Orthophosphate (R01968, EC 3.1.3.5). Catalysed by 5'/3'-nucleotidase: surE.
* dGMP <=> dGDP. ATP + dGMP <=> ADP + dGDP (R02090, EC 2.7.4.8). Catalysed by guanylate kinase: gmk.
* N6-Succino-2-amino-2'-deoxyadenylate => dZMP. N6-Succino-2-amino-2'-deoxyadenylate <=> dZMP + Fumarate (R12851, EC 4.3.2.2). Catalysed by adenylosuccinate lyase: purB.
* dZMP => dZDP. dZMP + ATP <=> dZDP + ADP (R12852, EC 2.7.4.8). Catalysed by guanylate kinase: gmk.
* dZDP => dZTP. dZDP + ATP <=> dZTP + ADP (R12853, EC 2.7.4.6). Catalysed by nucleoside-diphosphate kinase: ndk.
* GTP => Guanosine 3'-diphosphate 5'-triphosphate. ATP + GTP <=> AMP + Guanosine 3'-diphosphate 5'-triphosphate (R00429, EC 2.7.6.5). Catalysed by GTP pyrophosphokinase: relA (NMBM04240196_0501); GTP diphosphokinase / guanosine-3',5'-bis(diphosphate) 3'-diphosphatase: spoT (NMBM04240196_0572).
* Guanosine 3'-diphosphate 5'-triphosphate <=> Guanosine 3',5'-bis(diphosphate). Guanosine 3'-diphosphate 5'-triphosphate + H2O <=> Guanosine 3',5'-bis(diphosphate) + Orthophosphate (R03409, EC 3.6.1.11, 3.6.1.40). Catalysed by exopolyphosphatase / guanosine-5'-triphosphate,3'-diphosphate pyrophosphatase: ppx (NMBM04240196_0741).
* Guanosine 3',5'-bis(diphosphate) <=> GDP. Guanosine 3',5'-bis(diphosphate) + H2O <=> GDP + Diphosphate (R00336, EC 3.1.7.2). Catalysed by GTP diphosphokinase / guanosine-3',5'-bis(diphosphate) 3'-diphosphatase: spoT.
* GTP => 3',5'-Cyclic GMP. GTP <=> 3',5'-Cyclic GMP + Diphosphate (R00434, EC 4.6.1.1). Catalysed by adenylate cyclase: NMBM04240196_0317.
* IDP <=> ITP. ATP + IDP <=> ADP + ITP (R00722, EC 2.7.4.6). Catalysed by nucleoside-diphosphate kinase: ndk.
* ITP => IMP. ITP + H2O <=> IMP + Diphosphate (R00720, EC 3.6.1.66). Catalysed by XTP/dITP diphosphohydrolase: rdgB.
* ADP-ribose => D-Ribose 5-phosphate. ADP-ribose + H2O <=> AMP + D-Ribose 5-phosphate (R01054, EC 3.6.1.13, 3.6.1.-). Catalysed by ADP-ribose diphosphatase: NMBM04240196_1099.
* alpha-D-Ribose 1-phosphate <=> D-Ribose 5-phosphate (R01057, EC 5.4.2.2). Catalysed by phosphomannomutase / phosphoglucomutase: pgm (NMBM04240196_1374).
* XTP => Xanthosine 5'-phosphate. XTP + H2O <=> Xanthosine 5'-phosphate + Diphosphate (R02720, EC 3.6.1.66). Catalysed by XTP/dITP diphosphohydrolase: rdgB.
* dIDP <=> dITP. ATP + dIDP <=> ADP + dITP (R03530, EC 2.7.4.6). Catalysed by nucleoside-diphosphate kinase: ndk.
* dITP => 2'-Deoxyinosine 5'-phosphate. dITP + H2O <=> 2'-Deoxyinosine 5'-phosphate + Diphosphate (R03531, EC 3.6.1.66). Catalysed by XTP/dITP diphosphohydrolase: rdgB.
* 3'-AMP => Adenosine. 3'-AMP + H2O <=> Adenosine + Orthophosphate (R01562, EC 3.1.3.6). Catalysed by 5'/3'-nucleotidase: surE.
* Guanosine 3'-phosphate => Guanosine. Guanosine 3'-phosphate + H2O <=> Guanosine + Orthophosphate (R02148, EC 3.1.3.6). Catalysed by 5'/3'-nucleotidase: surE.
* Sulfate => Adenylyl sulfate. ATP + Sulfate <=> Diphosphate + Adenylyl sulfate (R00529, EC 2.7.7.4). Catalysed by sulfate adenylyltransferase subunit 1: cysN (NMBM04240196_1010); sulfate adenylyltransferase subunit 2: cysD (NMBM04240196_1009).

This pathway is Purine metabolism - Neisseria meningitidis M04-240196 (serogroup B).
KEGG pathway nmq00230
Class: Metabolism > Nucleotide metabolism

Modules complete in this genome
* De novo purine biosynthesis, PRPP + glutamine => IMP (M00048)
* Adenine ribonucleotide biosynthesis, IMP => ADP,ATP (M00049)
* Guanine ribonucleotide biosynthesis, IMP => GDP,GTP (M00050)
* Deoxyribonucleotide biosynthesis, ADP/GDP/CDP/UDP => dATP/dGTP/dCTP/dUTP (M00053)
* PRPP biosynthesis, ribose-5P => PRPP (M00005)
